EMBL GEMs Ardenticatena maritima 110S: Membrane Metabolism
Organism: Ardenticatena maritima 110S
9 reactions.
The model file names no subsystems; reactions are grouped by the subsystem or pathway that their identifiers have in BiGG, VMH, KEGG or MetaCyc, so a group may be only a fragment of its pathway.

- 3 H+ + (S)-Methylmalonyl-CoA + 2 NADPH + Arachidic acid → CO2 + CoA + H2O + 2 NADP+ + Methyl behenic acid in the cytosol. FASm220, no gene assigned.
- 3 H+ + (S)-Methylmalonyl-CoA + 2 NADPH + Methyl behenic acid → CO2 + CoA + H2O + 2 NADP+ + Dimethyl lignoceric acid in the cytosol. FASm240, no gene assigned.
- 3 H+ + (S)-Methylmalonyl-CoA + 2 NADPH + Dimethyl lignoceric acid → CO2 + CoA + H2O + 2 NADP+ + Tri-methyl hexacosanoate in the cytosol. FASm260, no gene assigned.
- 3 H+ + (S)-Methylmalonyl-CoA + 2 NADPH + Tri-methyl hexacosanoate → CO2 + CoA + H2O + 2 NADP+ + Tetra-methyl octacosanoate in the cytosol. FASm280, no gene assigned.
- 2 H+ + 2 Tetra-methyl octacosanoate + Phthiocerol A → 2 H2O + Phthiocerol dimycocerosate A (Mtb) in the cytosol. PDIMAS, no gene assigned.
- 14 H+ + 2 Malonyl-CoA + 2 (S)-Methylmalonyl-CoA + 10 NADPH + Eicosanoyl-ACP (n-C20:0) → 2 CO2 + 4 CoA + 5 H2O + 10 NADP+ + Phthiocerol precursor bound ACP in the cytosol. PREPTHS, no gene assigned.
- H2O + Phthiocerol precursor bound ACP → Acyl carrier protein + H+ + Phthiocerol precursor in the cytosol. PREPHACPH, no gene assigned.
- H+ + Phthiocerol precursor → CO2 + Phthiodolone in the cytosol. PHTHDLS, no gene assigned.
- S-Adenosyl-L-methionine + NADPH + Phthiodolone → S-Adenosyl-L-homocysteine + NADP+ + Phthiocerol A in the cytosol. PHTHS, no gene assigned.